AGORA2 Bacteroides pyogenes JCM 6292: Glycolysis/gluconeogenesis
Organism: Bacteroides pyogenes JCM 6292
17 reactions and 13 genes.

reaction | equation | compartment | EC | gene rule | PMID
Acetyl Coenzyme A Synthetase | Acetate + ATP + CoA -> Acetyl-CoA + AMP + Diphosphate | cytosol | 6.2.1.1 | - | -
Enolase | D-Glycerate 2-phosphate <-> H2O + Phosphoenolpyruvate | cytosol | 4.2.1.11 | JCM6292_RS10960 | -
Pyruvate Kinase | ADP + H+ + Phosphoenolpyruvate -> ATP + Pyruvate | cytosol | 2.7.1.40 | JCM6292_RS01160 | -
phosphoenolpyruvate synthase | ATP + H2O + Pyruvate -> AMP + 2 H+ + Phosphoenolpyruvate + phosphate | cytosol | 2.7.9.2 | JCM6292_RS10875 | -
aldose 1-epimerase (glucose), reversible | beta D-glucose <-> D-glucose | cytosol | 5.1.3.3 | JCM6292_RS00005 | -
Hexokinase (D-Glucose:ATP) | ATP + D-glucose -> ADP + D-Glucose 6-phosphate + H+ | cytosol | 2.7.1.1, 2.7.1.2 | JCM6292_RS00560 or JCM6292_RS05935 | -
Glucose-6-Phosphate Isomerase | D-Glucose 6-phosphate <-> D-Fructose 6-phosphate | cytosol | 5.3.1.9 | - | -
Phosphofructokinase | ATP + D-Fructose 6-phosphate -> ADP + D-Fructose 1,6-bisphosphate + H+ | cytosol | 2.7.1.11 | - | -
Fructose-Bisphosphatase | D-Fructose 1,6-bisphosphate + H2O -> D-Fructose 6-phosphate + phosphate | cytosol | 3.1.3.11 | JCM6292_RS10025 | -
Phosphoglucomutase | D-Glucose 1-phosphate <-> D-Glucose 6-phosphate | cytosol | 5.4.2.2, 5.4.2.5, 5.4.2.8 | - | -
ATPD-glucose 6-phosphotransferase | ATP + beta D-glucose -> ADP + beta-D-glucose 6-phosphate + H+ | cytosol | 2.7.1.1 | JCM6292_RS05935 or JCM6292_RS00560 | -
phosphoglucomutase | beta D-Glucose 1-phosphate <-> beta-D-glucose 6-phosphate | cytosol | 5.4.2.2 | JCM6292_RS04775 | -
pyruvate dehydrogenase (dihydrolipoamide dehydrogenase) | dihydrolipoamide + NAD+ -> H+ + lipoamide + NADH | cytosol | 1.8.1.4 | JCM6292_RS11540 | -
Phosphoglycerate Mutase | D-Glycerate 2-phosphate <-> 3-Phospho-D-glycerate | cytosol | 5.4.2.1, 5.4.2.11, 5.4.2.12 | JCM6292_RS11180 | -
Phosphoglycerate Kinase | 3-Phospho-D-glycerate + ATP <-> 3-Phospho-D-glyceroyl phosphate + ADP | cytosol | 2.7.2.3 | JCM6292_RS13395 | -
Glyceraldehyde-3-Phosphate Dehydrogenase | Glyceraldehyde 3-phosphate + NAD+ + phosphate <-> 3-Phospho-D-glyceroyl phosphate + H+ + NADH | cytosol | 1.2.1.12, 1.2.1.59 | JCM6292_RS03455 | -
Triose-Phosphate Isomerase | Dihydroxyacetone phosphate <-> Glyceraldehyde 3-phosphate | cytosol | 5.3.1.1 | JCM6292_RS09140 | -